A KEGG organism pathway
Organism: Actinomyces sp. 432 (Prokaryotes > Bacteria > Actinomycetota > Actinomyces)
Genes are placed on KEGG's reference pathway by orthology. The organism may not use every step.

[Reaction sequence 1]
1) Acetyl-CoA <=> Acetyl phosphate. Acetyl-CoA + Orthophosphate <=> CoA + Acetyl phosphate (R00230, EC 2.3.1.8). Catalysed by phosphate acetyltransferase: CWT12_10080.
2) Acetyl phosphate <=> Acetate. ATP + Acetate <=> ADP + Acetyl phosphate (R00315, EC 2.7.2.1). Catalysed by acetate kinase: CWT12_10085.

[Further reactions]
- L-Cysteate => Taurine. L-Cysteate <=> Taurine + CO2 (R01682, EC 4.1.1.15). Catalysed by glutamate decarboxylase: CWT12_02855.
- L-Alanine <=> Pyruvate. L-Alanine + NAD+ + H2O <=> Pyruvate + Ammonia + NADH + H+ (R00396, EC 1.4.1.1). Catalysed by alanine dehydrogenase: ald (CWT12_09515).
- 3-Sulfino-L-alanine => Hypotaurine. 3-Sulfino-L-alanine <=> Hypotaurine + CO2 (R02466, EC 4.1.1.15). Catalysed by glutamate decarboxylase: CWT12_02855.

[Compounds on the reference map, across all species]
Pyruvate; Acetyl-CoA; L-Glutamate; 2-Oxoglutarate; Acetate; L-Alanine; Acetaldehyde; Sulfite; L-Cysteine; Acetyl phosphate; Taurine; L-Cysteate; Hypotaurine; Sulfoacetaldehyde; 3-Sulfino-L-alanine; Cysteamine; Taurocyamine; N-Phosphotaurocyamine; Taurocholate; 2-Hydroxyethanesulfonate; 5-L-Glutamyl-taurine; Aminoacetaldehyde; Sulfoacetate; Sulfoacetyl-CoA

Name of this pathway: Taurine and hypotaurine metabolism - Actinomyces sp. 432
KEGG pathway actz00430
Class: Metabolism > Metabolism of other amino acids

[Modules complete in this genome]
- Phosphate acetyltransferase-acetate kinase pathway, acetyl-CoA => acetate (M00579)

[Related pathways]
- Cysteine and methionine metabolism; Cyanoamino acid metabolism; Glutathione metabolism; Pyruvate metabolism; Sulfur metabolism
